Path2Models BMID000000142425: Penicillin and cephalosporin biosynthesis
Organism: Calothrix sp. PCC 6303
1 reaction and 1 gene.
The model assigns no subsystems; reactions are grouped by the KEGG pathway of their KEGG reaction, so a group may be only a fragment of its pathway. Arrows are two-way because the pipeline did not curate directions.

reaction | equation | compartment | EC | gene rule | PMID
MNXR15573_i: R04147 | isopenicillin N(1-) <-> penicillin N(1-) | intracellular | 5.1.1.17 | Cal6303_1535 | -